Cardiolipin Biosynthesis CL(i-14:0/i-16:0/i-17:0/18:0) (SMP0447850)

Organism: Homo sapiens
Category: Metabolite Pathway / Metabolic

Summary:
Cardiolipin (CL) is an important component of the inner mitochondrial membrane where it constitutes about 20% of the total lipid composition. It is essential for the optimal function of numerous enzymes that are involved in mitochondrial energy metabolism (Wikipedia). Cardiolipin biosynthesis occurs mainly in the mitochondria, but there also exists an alternative synthesis route for CDP-diacylglycerol that takes place in the endoplasmic reticulum. This second route may supplement this pathway. All membrane-localized enzymes are coloured dark green in the image. First, dihydroxyacetone phosphate (or glycerone phosphate) from glycolysis is used by the cytosolic enzyme glycerol-3-phosphate dehydrogenase [NAD(+)] to synthesize sn-glycerol 3-phosphate. Second, the mitochondrial outer membrane enzyme glycerol-3-phosphate acyltransferase esterifies an acyl-group to the sn-1 position of sn-glycerol 3-phosphate to form 1-acyl-sn-glycerol 3-phosphate (lysophosphatidic acid or LPA). Third, the enzyme 1-acyl-sn-glycerol-3-phosphate acyltransferase converts LPA into phosphatidic acid (PA or 1,2-diacyl-sn-glycerol 3-phosphate) by esterifying an acyl-group to the sn-2 position of the glycerol backbone. PA is then transferred to the inner mitochondrial membrane to continue cardiolipin synthesis. Fourth, magnesium-dependent phosphatidate cytidylyltransferase catalyzes the conversion of PA into CDP-diacylglycerol. Fifth, CDP-diacylglycerol--glycerol-3-phosphate 3-phosphatidyltransferase synthesizes phosphatidylglycerophosphate (PGP). Sixth, phosphatidylglycerophosphatase and protein-tyrosine phosphatase dephosphorylates PGP to form phosphatidylglycerol (PG). Last, cardiolipin synthase catalyzes the synthesis of cardiolipin by transferring a phosphatidyl group from a second CDP-diacylglycerol to PG. It requires a divalent metal cation cofactor.

References:
PMID 16678169, PMID 21173190, PMID 22409430, PMID 16460752, PMID 24549054, PMID 7772607, PMID 14702039, PMID 17974005